One subsystem of AGORA2 Helicobacter pylori Hp P 3b, a genome-scale metabolic model of Helicobacter pylori Hp P 3b, version 2.01: 5 reactions and 7 genes.
Reactions are grouped by the subsystem they have in other AGORA2 strains.

- L-arginine + H2O -> Ornithine + Urea in the cytoplasm. Arginase (EC 3.5.3.1), encoded by AYS51_RS07480 or WP_000604476.1.
- L-arginine + Glycine <-> guanidinoacetic acid + Ornithine in the cytoplasm. Glycine Amidinotransferase, Cytosolic (EC 2.1.4.1), encoded by AYS51_RS07270 or WP_001155094.1.
- H+ + Ornithine -> CO2 + Putrescine in the cytoplasm. Ornithine Decarboxylase (EC 4.1.1.17), encoded by WP_000483693.1 or AYS51_RS01420.
- S-Adenosylmethioninamine + Putrescine -> 5-Methylthioadenosine + H+ + Spermidine in the cytoplasm. Spermidine Synthase (EC 2.5.1.16), encoded by AYS51_RS04430.
- L-Glutamate 5-semialdehyde -> 1-Pyrroline-5-carboxylate + H2O + H+ in the cytoplasm. L-Glutamate 5-Semialdehyde Dehydratase (Spontaneous), no gene assigned.

Genes: AYS51_RS07480, WP_000604476.1, AYS51_RS07270, WP_001155094.1, WP_000483693.1, AYS51_RS01420, AYS51_RS04430

Subsystem: Urea cycle